One subsystem of Serinicoccus-marinus (paromita98/RECONSTRUCTION-OF-GENOME-SCALE-METABOLIC-MODEL), a genome-scale metabolic model of Serinicoccus marinus: 23 reactions and 6 genes.

- L-Serine -> Pyruvate + NH3 in the cytosol. L-serine ammonia-lyase (EC 4.3.1.19, 4.2.1.16), no gene assigned.
- H+ + 2 Pyruvate -> CO2 + ALCTT in the cytosol. pyruvate:pyruvate acetaldehydetransferase (decarboxylating) (EC 2.2.1.6, 4.1.3.18), no gene assigned.
- ALCTT + TPP <-> Pyruvate + 2-Hydroxyethyl-ThPP in the cytosol. 2-Acetolactate pyruvate-lyase (carboxylating) (EC 2.2.1.6, 4.1.3.18), no gene assigned.
- H+ + Pyruvate + TPP -> CO2 + 2-Hydroxyethyl-ThPP in the cytosol. pyruvate:thiamin diphosphate acetaldehydetransferase (decarboxylating) (EC 1.2.4.1), encoded by NZ_CP043808_1_2931269_2930277 or NZ_CP043808_1_3045958_3046923.
- 2-Hydroxyethyl-ThPP + 2-Oxobutyrate <-> TPP + 2-Aceto-2-hydroxybutanoate in the cytosol. (S)-2-Aceto-2-hydroxybutanoate pyruvate-lyase (carboxylating) (EC 2.2.1.6, 4.1.3.18), no gene assigned.
- TPP + (2S)-2-hydroxy-2-methyl-3-oxobutanoate <-> Pyruvate + 2-Hydroxyethyl-ThPP in the cytosol. (S)-2-Acetolactate pyruvate-lyase (carboxylating) (EC 2.2.1.6, 4.1.3.18), no gene assigned.
- H+ + Pyruvate + 2-Oxobutyrate -> CO2 + 2-Aceto-2-hydroxybutanoate in the cytosol. pyruvate:2-oxobutanoate acetaldehydetransferase (decarboxylating) (EC 2.2.1.6, 4.1.3.18), no gene assigned.
- 2-Aceto-2-hydroxybutanoate <-> (R)-3-Hydroxy-3-methyl-2-oxopentanoate in the cytosol. (S)-2-Aceto-2-hydroxybutanoate:NADP+ oxidoreductase (isomerizing) (EC 1.1.1.86, 1.1.1.89), encoded by NZ_CP043808_1_2834053_2833022.
- NADP + 2,3-Dihydroxy-3-methylvalerate <-> H+ + NADPH + (R)-3-Hydroxy-3-methyl-2-oxopentanoate in the cytosol. (R)-2,3-Dihydroxy-3-methylpentanoate:NADP+ oxidoreductase (isomerizing) (EC 1.1.1.86, 1.1.1.89), encoded by NZ_CP043808_1_2834053_2833022.
- H+ + NADPH + 2-Aceto-2-hydroxybutanoate <-> NADP + 2,3-Dihydroxy-3-methylvalerate in the cytosol. ketol-acid reductoisomerase (2-Acetolactate) (EC 1.1.1.86, 1.1.1.89), encoded by NZ_CP043808_1_2834053_2833022.
- 2,3-Dihydroxy-3-methylvalerate -> H2O + 3MOP in the cytosol. (R)-2,3-Dihydroxy-3-methylpentanoate hydro-lyase (EC 4.2.1.9), encoded by NZ_CP043808_1_2833011_2831332.
- 2-Oxoglutarate + L-Isoleucine <-> L-Glutamate + 3MOP in the cytosol. L-Isoleucine:2-oxoglutarate aminotransferase (EC 2.6.1.42), encoded by NZ_CP043808_1_712920_713936.
- 2-Oxoglutarate + L-Leucine <-> L-Glutamate + 4MOP in the cytosol. L-Leucine:2-oxoglutarate aminotransferase (EC 2.6.1.42), encoded by NZ_CP043808_1_712920_713936.
- 2-Oxoglutarate + L-Valine <-> L-Glutamate + 3-Methyl-2-oxobutanoate in the cytosol. L-Valine:2-oxoglutarate aminotransferase (EC 2.6.1.42), encoded by NZ_CP043808_1_712920_713936.
- 2,3-Dihydroxy-3-methylvalerate -> H2O + (R)-2-Oxo-3-methylpentanoate in the cytosol. dihydroxy-acid dehydratase (2,3-dihydroxy-3-methylpentanoate) (EC 4.2.1.9), encoded by NZ_CP043808_1_2833011_2831332.
- H+ + 2 Pyruvate -> CO2 + (2S)-2-hydroxy-2-methyl-3-oxobutanoate in the cytosol. pyruvate:pyruvate acetaldehydetransferase (decarboxylating) (EC 2.2.1.6, 4.1.3.18), no gene assigned.
- NADP + (2R)-2,3-dihydroxy-3-methylbutanoate <-> H+ + NADPH + (2S)-2-hydroxy-2-methyl-3-oxobutanoate in the cytosol. (R)-2,3-Dihydroxy-3-methylbutanoate:NADP+ oxidoreductase (isomerizing) (EC 1.1.1.86, 1.1.1.89), encoded by NZ_CP043808_1_2834053_2833022.
- (2S)-2-hydroxy-2-methyl-3-oxobutanoate <-> 2-Oxo-3-hydroxyisovalerate in the cytosol. (S)-2-Acetolactate methylmutase (EC 1.1.1.86, 1.1.1.89), encoded by NZ_CP043808_1_2834053_2833022.
- NADP + 2,3-Dihydroxy-isovalerate <-> H+ + NADPH + 2-Oxo-3-hydroxyisovalerate in the cytosol. (R)-2,3-Dihydroxy-3-methylbutanoate:NADP+ oxidoreductase (isomerizing) (EC 1.1.1.86, 1.1.1.89), encoded by NZ_CP043808_1_2834053_2833022.
- H+ + ALCTT + NADPH -> NADP + 2,3-Dihydroxy-isovalerate in the cytosol. 2,3-Dihydroxy-3-methylbutanoate:NADP+ oxidoreductase (isomerizing) (EC 1.1.1.86, 1.1.1.89), encoded by NZ_CP043808_1_2834053_2833022.
- 2,3-Dihydroxy-isovalerate -> H2O + 3-Methyl-2-oxobutanoate in the cytosol. 2,3-Dihydroxy-3-methylbutanoate hydro-lyase (EC 4.2.1.9), encoded by NZ_CP043808_1_2833011_2831332.
- L-Threonine -> NH3 + 2-Oxobutyrate in the cytosol. L-threonine ammonia-lyase (2-oxobutanoate-forming) (EC 4.3.1.19, 4.2.1.16), encoded by NZ_CP043808_1_3139673_3140929.
- (2R)-2,3-dihydroxy-3-methylbutanoate -> H2O + 3-Methyl-2-oxobutanoate in the cytosol. (R)-2,3-Dihydroxy-3-methylbutanoate hydro-lyase (EC 4.2.1.9), encoded by NZ_CP043808_1_2833011_2831332.

Subsystem: L-isoleucine biosynthesis I (from threonine)